A KEGG organism pathway
Organism: Thermus scotoductus (Prokaryotes > Bacteria > Deinococcota > Thermus) (part 4 of 6)
The steps and any description are KEGG's general ones. This genome's genes are matched to them by orthology.

## Reaction sequence 56 (genes listed for only part of it)
(2) N-Acetyl-L-glutamate <=> N-Acetyl-L-glutamate 5-phosphate. ATP + N-Acetyl-L-glutamate <=> ADP + N-Acetyl-L-glutamate 5-phosphate (R02649, EC 2.7.2.8). Catalysed by acetylglutamate kinase: argB1 (TSC_c00670).
(3) N-Acetyl-L-glutamate 5-phosphate <=> N-Acetyl-L-glutamate 5-semialdehyde. N-Acetyl-L-glutamate 5-semialdehyde + Orthophosphate + NADP+ <=> N-Acetyl-L-glutamate 5-phosphate + NADPH + H+ (R03443, EC 1.2.1.38). Catalysed by N-acetyl-gamma-glutamyl-phosphate reductase: argC2 (TSC_c15330).
(4) N-Acetyl-L-glutamate 5-semialdehyde <=> N-Acetylornithine. Reaction R02283. No gene is listed for this step.
(5) N-Acetylornithine <=> L-Ornithine. N-Acetylornithine + L-Glutamate <=> L-Ornithine + N-Acetyl-L-glutamate (R02282, EC 2.3.1.35). Catalysed by glutamate N-acetyltransferase / amino-acid N-acetyltransferase: argJ.

## Reaction sequence 57 (genes listed for only part of it)
(1) L-Valine <=> 3-Methyl-2-oxobutanoic acid. Reaction R01214 (ilvE), as in step 5 of reaction sequence 4.
(2) 3-Methyl-2-oxobutanoic acid <=> 2-Dehydropantoate. 5,10-Methylenetetrahydrofolate + 3-Methyl-2-oxobutanoic acid + H2O <=> Tetrahydrofolate + 2-Dehydropantoate (R01226, EC 2.1.2.11). Catalysed by 3-methyl-2-oxobutanoate hydroxymethyltransferase: panB (TSC_c19130).
(3) 2-Dehydropantoate <=> (R)-Pantoate. Reaction R02472. No gene is listed for this step.
(4) New starting compound: L-Aspartate <=> beta-Alanine. L-Aspartate <=> beta-Alanine + CO2 (R00489, EC 4.1.1.11). Catalysed by aspartate 1-decarboxylase: panD (TSC_c14140).
(5) (R)-Pantoate + beta-Alanine <=> Pantothenate. ATP + (R)-Pantoate + beta-Alanine <=> AMP + Diphosphate + Pantothenate (R02473, EC 6.3.2.1). Catalysed by pantoate--beta-alanine ligase: panC (TSC_c03140).

## Reaction sequence 58 (genes listed for only part of it)
(1) L-Glutamate <=> LysW-L-glutamate. Reaction R10929. No gene is listed for this step.
(2) LysW-L-glutamate <=> LysW-L-glutamyl 5-phosphate. LysW-L-glutamate + ATP <=> LysW-L-glutamyl 5-phosphate + ADP (R10930, EC 2.7.2.19). Catalysed by [amino group carrier protein]-L-2-aminoadipate/L-glutamate 6-kinase: argB2.
(3) LysW-L-glutamyl 5-phosphate <=> LysW-L-glutamate 5-semialdehyde. LysW-L-glutamyl 5-phosphate + NADPH + H+ <=> LysW-L-glutamate 5-semialdehyde + NADP+ + Orthophosphate (R10931, EC 1.2.1.106). Catalysed by [amino group carrier protein]-6-phospho-L-2-aminoadipate/5-phospho-L-glutamate reductase: argC1.
(4) LysW-L-glutamate 5-semialdehyde <=> LysW-L-ornithine. LysW-L-glutamate 5-semialdehyde + L-Glutamate <=> LysW-L-ornithine + 2-Oxoglutarate (R10932, EC 2.6.1.-). Catalysed by [amino-group carrier protein]-gamma-(L-lysyl/L-ornithyl)-L-glutamate aminotransferase: rocD.
(5) LysW-L-ornithine <=> L-Ornithine. LysW-L-ornithine + H2O <=> L-Ornithine + alpha-Aminoadipate carrier protein LysW (R10933, EC 3.5.1.132). Catalysed by [amino group carrier protein]-lysine/ornithine hydrolase: TSC_c03520.

## Reaction sequence 59 (genes listed for only part of it)
(1) Nitrate <=> Nitrite. Nitrite + Acceptor + H2O <=> Nitrate + Reduced acceptor (R00798, EC 1.7.99.-). Catalysed by nitrate reductase / nitrite oxidoreductase, alpha subunit: narG (TSC_c17510); nitrate reductase / nitrite oxidoreductase, beta subunit: narH (TSC_c17500); nitrate reductase gamma subunit: narI (TSC_c17480).
(2) Nitrite <=> Nitric oxide. Nitric oxide + H2O + Ferricytochrome c <=> Nitrite + Ferrocytochrome c + H+ (R00783, EC 1.7.2.1). Catalysed by nitrite reductase (NO-forming): TSC_c17620; nitrite reductase (NO-forming) / hydroxylamine reductase: TSC_c17580. Alternatively: Nitric oxide + H2O + Oxidized azurin <=> Nitrite + Reduced azurin + H+ (R00785, EC 1.7.2.1). Catalysed by nitrite reductase (NO-forming): TSC_c17620; nitrite reductase (NO-forming) / hydroxylamine reductase: TSC_c17580.
(3) Nitric oxide <=> Nitrous oxide. 2 Nitric oxide + 2 Ferrocytochrome c + 2 H+ <=> Nitrous oxide + 2 Ferricytochrome c + H2O (R00294, EC 1.7.2.5). Catalysed by nitric oxide reductase subunit C: TSC_c17610; nitric oxide reductase subunit B: norB (TSC_c17600).
(4) Nitrous oxide <=> Nitrogen. Reaction R02804. No gene is listed for this step.

## Reaction sequence 60 (genes listed for only part of it)
(1) L-Lysine <=> Cadaverine. Reaction R00462. No gene is listed for this step.
(2) Cadaverine <=> 5-Aminopentanal. Cadaverine + 2-Oxoglutarate <=> 5-Aminopentanal + L-Glutamate (R12214, EC 2.6.1.82). Catalysed by putrescine aminotransferase: patA (TSC_c09430).
(3) 5-Aminopentanal <=> 5-Aminopentanoate. 5-Aminopentanal + NAD+ + H2O <=> 5-Aminopentanoate + NADH + H+ (R12215, EC 1.2.1.19). Catalysed by aminobutyraldehyde dehydrogenase: TSC_c12850.
(4) 5-Aminopentanoate <=> 5-Oxopentanoate. 5-Aminopentanoate + 2-Oxoglutarate <=> 5-Oxopentanoate + L-Glutamate (R02274, EC 2.6.1.48). Catalysed by 4-aminobutyrate aminotransferase / (S)-3-amino-2-methylpropionate transaminase / 5-aminovalerate transaminase: gabT2 (TSC_c12790), gabT3 (TSC_c12900).
(5) 5-Oxopentanoate <=> Glutarate. 5-Oxopentanoate + NAD+ + H2O <=> Glutarate + NADH + H+ (R02401, EC 1.2.1.20). Catalysed by succinate-semialdehyde dehydrogenase / glutarate-semialdehyde dehydrogenase: TSC_c12650.
(6) Glutarate + 2-Oxoglutarate <=> (S)-2-Hydroxyglutarate + Succinate. Reaction R12216. No gene is listed for this step.
(7) (S)-2-Hydroxyglutarate <=> 2-Oxoglutarate. Reaction R12217. No gene is listed for this step.

## Reaction sequence 61 (genes listed for only part of it)
(1) AMP <=> IMP. Reaction R00181. No gene is listed for this step.
(2) IMP <=> Inosine. IMP + H2O <=> Inosine + Orthophosphate (R01126, EC 3.1.3.5). Catalysed by 5'/3'-nucleotidase: surE1 (TSC_c00370), surE3 (TSC_c16820); 5'-nucleotidase / UDP-sugar diphosphatase: surE2 (TSC_c05110).
(3) From the substrate of step 1: AMP <=> Adenosine. AMP + H2O <=> Adenosine + Orthophosphate (R00183, EC 3.1.3.5). Catalysed by 5'/3'-nucleotidase: surE1, surE3; 5'-nucleotidase / UDP-sugar diphosphatase: surE2.
(4) Adenosine <=> Inosine. Adenosine + H2O <=> Inosine + Ammonia (R01560, EC 3.5.4.4). Catalysed by purine-nucleoside/S-methyl-5'-thioadenosine phosphorylase / adenosine deaminase: TSC_c01580.
(5) Inosine <=> Hypoxanthine. Inosine + Orthophosphate <=> Hypoxanthine + alpha-D-Ribose 1-phosphate (R01863, EC 2.4.2.1). Catalysed by purine-nucleoside phosphorylase: TSC_c07790; purine-nucleoside phosphorylase: deoD (TSC_c05510); purine-nucleoside/S-methyl-5'-thioadenosine phosphorylase / adenosine deaminase: TSC_c01580.
(6) Hypoxanthine <=> Xanthine. Reaction R01768 or R01769. No gene is listed for this step.
(7) Xanthine <=> Urate. Reaction R02103 or R02107. No gene is listed for this step.

## Reaction sequence 62
(1) Chorismate <=> Prephenate (R01715, EC 5.4.99.5). Catalysed by chorismate mutase: aroH (TSC_c13380); 3-deoxy-7-phosphoheptulonate synthase / chorismate mutase: aroF2.
(2) Prephenate <=> Phenylpyruvate. Prephenate <=> Phenylpyruvate + H2O + CO2 (R01373, EC 4.2.1.51). Catalysed by prephenate dehydratase: pheA (TSC_c18030).
(3) Phenylpyruvate <=> L-Phenylalanine. L-Phenylalanine + 2-Oxoglutarate <=> Phenylpyruvate + L-Glutamate (R00694, EC 2.6.1.1, 2.6.1.9). Catalysed by aspartate aminotransferase: TSC_c24520; histidinol-phosphate aminotransferase: TSC_c10570.

## Reaction sequence 63
(1) Chorismate <=> Prephenate. Reaction R01715 (aroH, aroF2), as in step 1 of reaction sequence 62.
(2) Prephenate <=> 3-(4-Hydroxyphenyl)pyruvate. Prephenate + NAD+ <=> 3-(4-Hydroxyphenyl)pyruvate + CO2 + NADH + H+ (R01728, EC 1.3.1.12). Catalysed by prephenate dehydrogenase: tyrA (TSC_c07200).
(3) 3-(4-Hydroxyphenyl)pyruvate <=> L-Tyrosine. L-Tyrosine + 2-Oxoglutarate <=> 3-(4-Hydroxyphenyl)pyruvate + L-Glutamate (R00734, EC 2.6.1.1, 2.6.1.9). Catalysed by aspartate aminotransferase: TSC_c24520; histidinol-phosphate aminotransferase: TSC_c10570.

## Reaction sequence 64 (genes listed for only part of it)
(1) L-Glutamate <=> 4-Aminobutanoate. Reaction R00261. No gene is listed for this step.
(2) 4-Aminobutanoate <=> Succinate semialdehyde. 4-Aminobutanoate + 2-Oxoglutarate <=> Succinate semialdehyde + L-Glutamate (R01648, EC 2.6.1.19). Catalysed by 4-aminobutyrate aminotransferase: gabT1 (TSC_c10230); 4-aminobutyrate aminotransferase / (S)-3-amino-2-methylpropionate transaminase / 5-aminovalerate transaminase: gabT2, gabT3.
(3) Succinate semialdehyde <=> Succinate. Succinate semialdehyde + NAD+ + H2O <=> Succinate + NADH + H+ (R00713, EC 1.2.1.16). Catalysed by succinate-semialdehyde dehydrogenase / glutarate-semialdehyde dehydrogenase: TSC_c12650. Alternatively: Succinate semialdehyde + NADP+ + H2O <=> Succinate + NADPH + H+ (R00714, EC 1.2.1.16, 1.2.1.79). Catalysed by succinate-semialdehyde dehydrogenase / glutarate-semialdehyde dehydrogenase: TSC_c12650.

## Reaction sequence 65
(1) Dimethylallyl diphosphate + Isopentenyl diphosphate <=> Geranyl diphosphate. Dimethylallyl diphosphate + Isopentenyl diphosphate <=> Diphosphate + Geranyl diphosphate (R01658, EC 2.5.1.1). Catalysed by geranylgeranyl diphosphate synthase, type II: TSC_c04610.
(2) Geranyl diphosphate + Isopentenyl diphosphate <=> trans,trans-Farnesyl diphosphate. Geranyl diphosphate + Isopentenyl diphosphate <=> Diphosphate + trans,trans-Farnesyl diphosphate (R02003, EC 2.5.1.10). Catalysed by geranylgeranyl diphosphate synthase, type II: TSC_c04610.
(3) trans,trans-Farnesyl diphosphate + Isopentenyl diphosphate <=> Geranylgeranyl diphosphate. trans,trans-Farnesyl diphosphate + Isopentenyl diphosphate <=> Diphosphate + Geranylgeranyl diphosphate (R02061, EC 2.5.1.29). Catalysed by geranylgeranyl diphosphate synthase, type II: TSC_c04610.

## Reaction sequence 66 (genes listed for only part of it)
(1) L-Arginine <=> Agmatine. L-Arginine <=> Agmatine + CO2 (R00566, EC 4.1.1.19). Catalysed by arginine decarboxylase: speA (TSC_c23290).
(2) Agmatine <=> Putrescine. Reaction R01157. No gene is listed for this step.
(3) New starting compound: S-Adenosyl-L-methionine <=> S-Adenosylmethioninamine. S-Adenosyl-L-methionine + H+ <=> S-Adenosylmethioninamine + CO2 (R00178, EC 4.1.1.50). Catalysed by S-adenosylmethionine decarboxylase: TSC_c18090, speD (TSC_c19010).
(4) S-Adenosylmethioninamine + Putrescine <=> Spermidine. S-Adenosylmethioninamine + Putrescine <=> 5'-Methylthioadenosine + Spermidine (R01920, EC 2.5.1.16). Catalysed by spermidine synthase: speE (TSC_c18100).

## Reaction sequence 67 (genes listed for only part of it)
(1) 3,4-Dihydroxyphenylacetate <=> 2-Hydroxy-5-carboxymethylmuconate semialdehyde. Reaction R03303. No gene is listed for this step.
(2) 2-Hydroxy-5-carboxymethylmuconate semialdehyde <=> 5-Carboxymethyl-2-hydroxymuconate. 2-Hydroxy-5-carboxymethylmuconate semialdehyde + NAD+ + H2O <=> 5-Carboxymethyl-2-hydroxymuconate + NADH + H+ (R04418, EC 1.2.1.60). Catalysed by 5-carboxymethyl-2-hydroxymuconic-semialdehyde dehydrogenase: hpaE (TSC_c10440).
(3) 5-Carboxymethyl-2-hydroxymuconate <=> 5-Carboxy-2-oxohept-3-enedioate. Reaction R04379. No gene is listed for this step.
(4) 5-Carboxy-2-oxohept-3-enedioate <=> 2-Hydroxyhepta-2,4-dienedioate. 5-Carboxy-2-oxohept-3-enedioate <=> 2-Hydroxyhepta-2,4-dienedioate + CO2 (R04380, EC 4.1.1.68). Catalysed by 5-oxopent-3-ene-1,2,5-tricarboxylate decarboxylase / 2-hydroxyhepta-2,4-diene-1,7-dioate isomerase: hpaG (TSC_c10430).
(5) 2-Hydroxyhepta-2,4-dienedioate <=> 2-Oxohept-3-enedioate. 2-Oxohept-3-enedioate <=> 2-Hydroxyhepta-2,4-dienedioate (R04134, EC 5.3.3.-). Catalysed by 5-oxopent-3-ene-1,2,5-tricarboxylate decarboxylase / 2-hydroxyhepta-2,4-diene-1,7-dioate isomerase: hpaG.

## Reaction sequence 68 (genes listed for only part of it)
(1) Pyruvate <=> (R)-2-Methylmalate. Reaction R07399. No gene is listed for this step.
(2) (R)-2-Methylmalate <=> 2-Methylmaleate. (R)-2-Methylmalate <=> 2-Methylmaleate + H2O (R03896, EC 4.2.1.35). Catalysed by 3-isopropylmalate/(R)-2-methylmalate dehydratase large subunit: leuC; 3-isopropylmalate/(R)-2-methylmalate dehydratase small subunit: leuD.
(3) 2-Methylmaleate <=> D-erythro-3-Methylmalate. 2-Methylmaleate + H2O <=> D-erythro-3-Methylmalate (R03898, EC 4.2.1.35). Catalysed by 3-isopropylmalate/(R)-2-methylmalate dehydratase large subunit: leuC; 3-isopropylmalate/(R)-2-methylmalate dehydratase small subunit: leuD.
(4) D-erythro-3-Methylmalate <=> 2-Oxobutanoate. 2-Oxobutanoate + CO2 + NADH + H+ <=> D-erythro-3-Methylmalate + NAD+ (R00994, EC 1.1.1.85). Catalysed by 3-isopropylmalate dehydrogenase: leuB.

## Reaction sequence 69 (genes listed for only part of it)
(1) 5-(2-Hydroxyethyl)-4-methylthiazole <=> 4-Methyl-5-(2-phosphooxyethyl)thiazole. Reaction R04448. No gene is listed for this step.
(2) New starting compound: 4-Amino-5-hydroxymethyl-2-methylpyrimidine <=> 4-Amino-2-methyl-5-(phosphooxymethyl)pyrimidine. ATP + 4-Amino-5-hydroxymethyl-2-methylpyrimidine <=> ADP + 4-Amino-2-methyl-5-(phosphooxymethyl)pyrimidine (R03471, EC 2.7.1.49). Catalysed by hydroxymethylpyrimidine/phosphomethylpyrimidine kinase: thiD.
(3) 4-Amino-2-methyl-5-(phosphooxymethyl)pyrimidine <=> 4-Amino-5-hydroxymethyl-2-methylpyrimidine diphosphate. Reaction R04509 (thiD), as in step 7 of reaction sequence 50.
(4) 4-Amino-5-hydroxymethyl-2-methylpyrimidine diphosphate + 4-Methyl-5-(2-phosphooxyethyl)thiazole <=> Thiamin monophosphate. 4-Amino-5-hydroxymethyl-2-methylpyrimidine diphosphate + 4-Methyl-5-(2-phosphooxyethyl)thiazole <=> Diphosphate + Thiamin monophosphate (R03223, EC 2.5.1.3). Catalysed by thiamine-phosphate pyrophosphorylase: thiE.

## Reaction sequence 70 (genes listed for only part of it)
(1) Decaprenol phosphate + UDP-N-acetyl-D-glucosamine <=> GlcNAc-pyrophosphoryldecaprenol. UDP-N-acetyl-D-glucosamine + Decaprenol phosphate <=> UMP + GlcNAc-pyrophosphoryldecaprenol (R12075, EC 2.7.8.35). Catalysed by UDP-GlcNAc:undecaprenyl-phosphate/decaprenyl-phosphate GlcNAc-1-phosphate transferase: TSC_c05290.
(2) GlcNAc-pyrophosphoryldecaprenol + dTDP-L-rhamnose <=> Rhamnosyl-N-acetyl-glucosaminyl-decaprenyl diphosphate. Reaction R12077. No gene is listed for this step.
(3) Rhamnosyl-N-acetyl-glucosaminyl-decaprenyl diphosphate + UDP-alpha-D-galactofuranose <=> Glycolipid 3. UDP-alpha-D-galactofuranose + Rhamnosyl-N-acetyl-glucosaminyl-decaprenyl diphosphate <=> UDP + Glycolipid 3 (R12078, EC 2.4.1.287). Catalysed by rhamnopyranosyl-N-acetylglucosaminyl-diphospho-decaprenol beta-1,3/1,4-galactofuranosyltransferase: TSC_c02930.
(4) Glycolipid 3 <=> Glycolipid 4. UDP-alpha-D-galactofuranose + Glycolipid 3 <=> UDP + Glycolipid 4 (R12079, EC 2.4.1.287). Catalysed by rhamnopyranosyl-N-acetylglucosaminyl-diphospho-decaprenol beta-1,3/1,4-galactofuranosyltransferase: TSC_c02930.
(5) Glycolipid 4 <=> Glycolipid 5. Reaction R12080. No gene is listed for this step.

## Reaction sequence 71 (genes listed for only part of it)
(1) 3-Phospho-D-glycerate <=> 3-Phosphonooxypyruvate. 3-Phospho-D-glycerate + NAD+ <=> 3-Phosphonooxypyruvate + NADH + H+ (R01513, EC 1.1.1.95). Catalysed by D-3-phosphoglycerate dehydrogenase / 2-oxoglutarate reductase: serA (TSC_c10330).
(2) 3-Phosphonooxypyruvate <=> O-Phospho-L-serine. Reaction R04173. No gene is listed for this step.
(3) O-Phospho-L-serine <=> L-Serine. O-Phospho-L-serine + H2O <=> L-Serine + Orthophosphate (R00582, EC 3.1.3.3). Catalysed by phosphoserine phosphatase: TSC_c23860.

## Reaction sequence 72 (genes listed for only part of it)
(1) Propanoyl-CoA <=> (S)-Methylmalonyl-CoA. Reaction R01859. No gene is listed for this step.
(2) (S)-Methylmalonyl-CoA <=> (R)-Methylmalonyl-CoA. (R)-Methylmalonyl-CoA <=> (S)-Methylmalonyl-CoA (R02765, EC 5.1.99.1). Catalysed by methylmalonyl-CoA/ethylmalonyl-CoA epimerase: mce (TSC_c22840).
(3) (R)-Methylmalonyl-CoA <=> Succinyl-CoA (R00833, EC 5.4.99.2). Catalysed by methylmalonyl-CoA mutase, N-terminal domain: bhbA (TSC_c07470), TSC_c09260; methylmalonyl-CoA mutase, C-terminal domain: TSC_c09250.

## Reaction sequence 73
(1) Starch <=> D-Glucose 1-phosphate. Starch + Orthophosphate <=> Amylose + D-Glucose 1-phosphate (R02111, EC 2.4.1.1). Catalysed by glycogen phosphorylase: malP (TSC_c15050); 4-alpha-glucanotransferase: malQ (TSC_c08040).
(2) D-Glucose 1-phosphate <=> D-Glucose 6-phosphate (R08639, EC 5.4.2.2). Catalysed by phosphoglucomutase: pgm (TSC_c01410).

## Reaction sequence 74 (genes listed for only part of it)
(1) GMP <=> Guanosine. GMP + H2O <=> Guanosine + Orthophosphate (R01227, EC 3.1.3.5). Catalysed by 5'/3'-nucleotidase: surE1, surE3; 5'-nucleotidase / UDP-sugar diphosphatase: surE2.
(2) Guanosine <=> Guanine. Guanosine + Orthophosphate <=> Guanine + alpha-D-Ribose 1-phosphate (R02147, EC 2.4.2.1). Catalysed by purine-nucleoside phosphorylase: TSC_c07790; purine-nucleoside phosphorylase: deoD; purine-nucleoside/S-methyl-5'-thioadenosine phosphorylase / adenosine deaminase: TSC_c01580.
(3) Guanine <=> Xanthine. Reaction R01676. No gene is listed for this step.
(4) Xanthine <=> Urate. Reaction R02103 or R02107. No gene is listed for this step.

## Further reactions
(25R)-3alpha,7alpha,12alpha-Trihydroxy-5beta-cholestan-26-oyl-CoA <=> (25S)-3alpha,7alpha,12alpha-Trihydroxy-5beta-cholestan-26-oyl-CoA (R08734, EC 5.1.99.4). Catalysed by alpha-methylacyl-CoA racemase: TSC_c09000.
(25R)-3alpha,7alpha-Dihydroxy-5beta-cholestanoyl-CoA <=> (25S)-3alpha,7alpha-Dihydroxy-5beta-cholestanoyl-CoA (R08739, EC 5.1.99.4). Catalysed by alpha-methylacyl-CoA racemase: TSC_c09000.
3-Oxo-OPC8-CoA <=> OPC6-CoA. OPC6-CoA + Acetyl-CoA <=> CoA + 3-Oxo-OPC8-CoA (R07891, EC 2.3.1.16). Catalysed by acetyl-CoA acyltransferase: fadA1, fadA2.
3-Oxo-OPC6-CoA <=> OPC4-CoA. OPC4-CoA + Acetyl-CoA <=> CoA + 3-Oxo-OPC6-CoA (R07895, EC 2.3.1.16). Catalysed by acetyl-CoA acyltransferase: fadA1, fadA2.
3-Oxo-OPC4-CoA <=> (+)-7-Isojasmonic acid CoA. (+)-7-Isojasmonic acid CoA + Acetyl-CoA <=> CoA + 3-Oxo-OPC4-CoA (R07899, EC 2.3.1.16). Catalysed by acetyl-CoA acyltransferase: fadA1, fadA2.
(R)-(Homo)2-citrate <=> cis-(Homo)2-aconitate. (R)-(Homo)2-citrate <=> cis-(Homo)2-aconitate + H2O (R10392, EC 4.2.1.114). Catalysed by methanogen homoaconitase large subunit: hacA; methanogen homoaconitase small subunit: hacB.
cis-(Homo)2-aconitate <=> (-)-threo-Iso(homo)2-citrate. cis-(Homo)2-aconitate + H2O <=> (-)-threo-Iso(homo)2-citrate (R10393, EC 4.2.1.114). Catalysed by methanogen homoaconitase large subunit: hacA; methanogen homoaconitase small subunit: hacB.
(R)-(Homo)2-citrate <=> (-)-threo-Iso(homo)2-citrate (R10391, EC 4.2.1.114). Catalysed by methanogen homoaconitase large subunit: hacA; methanogen homoaconitase small subunit: hacB.
(R)-(Homo)3-citrate <=> cis-(Homo)3-aconitate. (R)-(Homo)3-citrate <=> cis-(Homo)3-aconitate + H2O (R10395, EC 4.2.1.114). Catalysed by methanogen homoaconitase large subunit: hacA; methanogen homoaconitase small subunit: hacB.
cis-(Homo)3-aconitate <=> (-)-threo-Iso(homo)3-citrate. cis-(Homo)3-aconitate + H2O <=> (-)-threo-Iso(homo)3-citrate (R10396, EC 4.2.1.114). Catalysed by methanogen homoaconitase large subunit: hacA; methanogen homoaconitase small subunit: hacB.
(R)-(Homo)3-citrate <=> (-)-threo-Iso(homo)3-citrate (R10394, EC 4.2.1.114). Catalysed by methanogen homoaconitase large subunit: hacA; methanogen homoaconitase small subunit: hacB.
(R)-3-Hydroxybutanoyl-CoA <=> Crotonoyl-CoA. (R)-3-Hydroxybutanoyl-CoA <=> Crotonoyl-CoA + H2O (R03027, EC 4.2.1.55). Catalysed by 3-hydroxybutyryl-CoA dehydratase: TSC_c09070.
(2S)-Ethylmalonyl-CoA <=> (2R)-Ethylmalonyl-CoA (R09979, EC 5.1.99.1). Catalysed by methylmalonyl-CoA/ethylmalonyl-CoA epimerase: mce.
2-Oxoglutarate <=> L-Glutamate. L-Glutamate + NADP+ + H2O <=> 2-Oxoglutarate + Ammonia + NADPH + H+ (R00248, EC 1.4.1.13, 1.4.1.3). Catalysed by glutamate dehydrogenase (NAD(P)+): gdhA1 (TSC_c22050), gdhA2 (TSC_c22060); glutamate synthase (NADPH) large chain: TSC_c20490.
L-Methionine <=> S-Adenosyl-L-methionine. Orthophosphate + Diphosphate + S-Adenosyl-L-methionine <=> ATP + L-Methionine + H2O (R00177, EC 2.5.1.6). Catalysed by S-adenosylmethionine synthetase: metK (TSC_c23310).
5'-Methylthioadenosine <=> S-Methyl-5-thio-D-ribose 1-phosphate. 5'-Methylthioadenosine + Orthophosphate <=> Adenine + S-Methyl-5-thio-D-ribose 1-phosphate (R01402, EC 2.4.2.28). Catalysed by purine-nucleoside/S-methyl-5'-thioadenosine phosphorylase / adenosine deaminase: TSC_c01580.
S-Methyl-5-thio-D-ribose 1-phosphate <=> S-Methyl-5-thio-D-ribulose 1-phosphate (R04420, EC 5.3.1.23). Catalysed by methylthioribose-1-phosphate isomerase: mtnA (TSC_c07870).
Cobyrinate <=> Cob(II)yrinate a,c diamide. Cobyrinate + 2 L-Glutamine + 2 ATP + 2 H2O <=> Cob(II)yrinate a,c diamide + 2 L-Glutamate + 2 ADP + 2 Orthophosphate (R05815, EC 6.3.5.11). Catalysed by cobyrinic acid a,c-diamide synthase: cobB (TSC_c11720).
trans-Anhydromevalonate 5-phosphate <=> Isopentenyl phosphate. trans-Anhydromevalonate 5-phosphate <=> Isopentenyl phosphate + CO2 (R12895, EC 4.1.1.126). Catalysed by flavin prenyltransferase: TSC_c01820.
Glutaryl-CoA <=> Crotonoyl-CoA. Glutaryl-CoA + Electron-transferring flavoprotein <=> Crotonoyl-CoA + Reduced electron-transferring flavoprotein + CO2 (R02488, EC 1.3.8.6). Catalysed by glutaryl-CoA dehydrogenase: TSC_c18210.
(1R,6R)-6-Hydroxy-2-succinylcyclohexa-2,4-diene-1-carboxylate <=> 2-Succinylbenzoate. 2-Succinylbenzoate + H2O <=> (1R,6R)-6-Hydroxy-2-succinylcyclohexa-2,4-diene-1-carboxylate (R04031, EC 4.2.1.113). Catalysed by o-succinylbenzoate synthase: menC (TSC_c13340).
1,4-Dihydroxy-2-naphthoyl-CoA <=> 1,4-Dihydroxy-2-naphthoate. 1,4-Dihydroxy-2-naphthoyl-CoA + H2O <=> 1,4-Dihydroxy-2-naphthoate + CoA (R07262, EC 3.1.2.28). Catalysed by 1,4-dihydroxy-2-naphthoyl-CoA hydrolase: ydiI (TSC_c18630).
L-2-Aminoadipate <=> 2-Oxoadipate. L-2-Aminoadipate + 2-Oxoglutarate <=> 2-Oxoadipate + L-Glutamate (R01939, EC 2.6.1.39). Catalysed by 2-aminoadipate transaminase: TSC_c05810.
Hydrogenobyrinate <=> Hydrogenobyrinate a,c diamide. Hydrogenobyrinate + 2 L-Glutamine + 2 ATP + 2 H2O <=> Hydrogenobyrinate a,c diamide + 2 Orthophosphate + 2 L-Glutamate + 2 ADP (R05224, EC 6.3.5.9). Catalysed by cobyrinic acid a,c-diamide synthase: cobB.
Glycolate + Oxygen <=> Glyoxylate + Hydrogen peroxide (R00475, EC 1.1.3.15). Catalysed by glycolate dehydrogenase FAD-linked subunit: glcD (TSC_c05430), TSC_c07180; glycolate dehydrogenase FAD-binding subunit: glcE (TSC_c05420); glycolate dehydrogenase iron-sulfur subunit: glcF (TSC_c05410).
Glyoxylate + L-Glutamate <=> 2-Oxoglutarate + Glycine. Glycine + 2-Oxoglutarate <=> Glyoxylate + L-Glutamate (R00372, EC 2.6.1.44, 2.6.1.-). Catalysed by alanine-glyoxylate transaminase / serine-glyoxylate transaminase / serine-pyruvate transaminase: TSC_c03320, TSC_c15870; 2-aminoadipate transaminase: TSC_c05810.
Glyoxylate <=> Glycine. L-Alanine + Glyoxylate <=> Pyruvate + Glycine (R00369, EC 2.6.1.44, 2.6.1.-). Catalysed by alanine-glyoxylate transaminase / serine-glyoxylate transaminase / serine-pyruvate transaminase: TSC_c03320, TSC_c15870; 2-aminoadipate transaminase: TSC_c05810.
D-Ribulose 1-phosphate <=> Glycerone phosphate. D-Ribulose 1-phosphate <=> Glycerone phosphate + Glycolaldehyde (R12696, EC 4.1.2.17). Catalysed by L-fuculose-phosphate aldolase: TSC_c04250.
Demethylmenaquinol <=> Menaquinol. Demethylmenaquinol + S-Adenosyl-L-methionine <=> Menaquinol + S-Adenosyl-L-homocysteine (R09736, EC 2.1.1.163). Catalysed by demethylmenaquinone methyltransferase / 2-methoxy-6-polyprenyl-1,4-benzoquinol methylase: ubiE (TSC_c23470).
4-Hydroxybenzoate + all-trans-Polyprenyl diphosphate <=> 4-Hydroxy-3-polyprenylbenzoate. all-trans-Polyprenyl diphosphate + 4-Hydroxybenzoate <=> 4-Hydroxy-3-polyprenylbenzoate + Diphosphate (R05000, EC 2.5.1.39). Catalysed by 4-hydroxybenzoate polyprenyltransferase: TSC_c14150.
4-Hydroxy-3-polyprenylbenzoate <=> 2-Polyprenylphenol. 2-Polyprenylphenol + CO2 <=> 4-Hydroxy-3-polyprenylbenzoate (R04985, EC 4.1.1.98). Catalysed by 4-hydroxy-3-polyprenylbenzoate decarboxylase: TSC_c22930; flavin prenyltransferase: TSC_c01820.
2-Methoxy-6-all-trans-polyprenyl-1,4-benzoquinol <=> 5-Methoxy-2-methyl-3-(all-trans-polyprenyl)benzene-1,4-diol. S-Adenosyl-L-methionine + 2-Methoxy-6-all-trans-polyprenyl-1,4-benzoquinol <=> S-Adenosyl-L-homocysteine + 5-Methoxy-2-methyl-3-(all-trans-polyprenyl)benzene-1,4-diol (R09737, EC 2.1.1.201). Catalysed by demethylmenaquinone methyltransferase / 2-methoxy-6-polyprenyl-1,4-benzoquinol methylase: ubiE.
trans-Cinnamate <=> cis-3-(3-Carboxyethenyl)-3,5-cyclohexadiene-1,2-diol. trans-Cinnamate + Oxygen + NADH + H+ <=> cis-3-(3-Carboxyethenyl)-3,5-cyclohexadiene-1,2-diol + NAD+ (R06783, EC 1.14.12.19). Catalysed by 3-phenylpropionate/trans-cinnamate dioxygenase ferredoxin component: TSC_c03890.
Phenylacetyl-CoA <=> 2-(1,2-Epoxy-1,2-dihydrophenyl)acetyl-CoA. Phenylacetyl-CoA + Oxygen + NADPH + H+ <=> 2-(1,2-Epoxy-1,2-dihydrophenyl)acetyl-CoA + H2O + NADP+ (R09838, EC 1.14.13.149). Catalysed by ring-1,2-phenylacetyl-CoA epoxidase subunit PaaA: paaG2 (TSC_c12150); ring-1,2-phenylacetyl-CoA epoxidase subunit PaaB: paaB (TSC_c12160); ring-1,2-phenylacetyl-CoA epoxidase subunit PaaC: paaI (TSC_c12170); ring-1,2-phenylacetyl-CoA epoxidase subunit PaaD: paaJ (TSC_c12180).
2-(1,2-Epoxy-1,2-dihydrophenyl)acetyl-CoA <=> 2-Oxepin-2(3H)-ylideneacetyl-CoA (R09837, EC 5.3.3.18). Catalysed by 2-(1,2-epoxy-1,2-dihydrophenyl)acetyl-CoA isomerase: paaG1 (TSC_c02650).
2-Oxepin-2(3H)-ylideneacetyl-CoA <=> 3-Oxo-5,6-dehydrosuberyl-CoA semialdehyde. 2-Oxepin-2(3H)-ylideneacetyl-CoA + H2O <=> 3-Oxo-5,6-dehydrosuberyl-CoA semialdehyde (R09836, EC 3.3.2.12). Catalysed by oxepin-CoA hydrolase / 3-oxo-5,6-dehydrosuberyl-CoA semialdehyde dehydrogenase: paaN (TSC_c12190).
3-Oxo-5,6-dehydrosuberyl-CoA semialdehyde <=> 3-Oxo-5,6-dehydrosuberyl-CoA. 3-Oxo-5,6-dehydrosuberyl-CoA semialdehyde + NADP+ + H2O <=> 3-Oxo-5,6-dehydrosuberyl-CoA + NADPH + H+ (R09820, EC 1.2.1.91). Catalysed by oxepin-CoA hydrolase / 3-oxo-5,6-dehydrosuberyl-CoA semialdehyde dehydrogenase: paaN.
3-Oxo-5,6-dehydrosuberyl-CoA <=> 5-Carboxy-2-pentenoyl-CoA. 3-Oxo-5,6-dehydrosuberyl-CoA + CoA <=> 5-Carboxy-2-pentenoyl-CoA + Acetyl-CoA (R09839, EC 2.3.1.223). Catalysed by 2-(1,2-epoxy-1,2-dihydrophenyl)acetyl-CoA isomerase: paaG1.
(3S)-3-Hydroxyadipyl-CoA <=> 3-Oxoadipyl-CoA. (3S)-3-Hydroxyadipyl-CoA + NAD+ <=> 3-Oxoadipyl-CoA + NADH + H+ (R06941, EC 1.1.1.157). Catalysed by 3-hydroxybutyryl-CoA dehydrogenase: TSC_c08030.
3-Oxoadipyl-CoA <=> Succinyl-CoA. Succinyl-CoA + Acetyl-CoA <=> CoA + 3-Oxoadipyl-CoA (R00829, EC 2.3.1.16). Catalysed by acetyl-CoA acyltransferase: fadA1, fadA2.
D-Fructose 6-phosphate <=> D-Mannose 6-phosphate. D-Mannose 6-phosphate <=> D-Fructose 6-phosphate (R00772, EC 5.3.1.8). Catalysed by mannose-6-phosphate isomerase: TSC_c20210.
Oxaloacetate <=> L-Aspartate. L-Aspartate + 2-Oxoglutarate <=> Oxaloacetate + L-Glutamate (R00355, EC 2.6.1.1). Catalysed by aspartate aminotransferase: TSC_c24520.
Anthraniloyl-CoA <=> 2-Methylquinolin-4-ol. Anthraniloyl-CoA + 2 Malonyl-CoA <=> 2-Methylquinolin-4-ol + 3 CO2 + 3 CoA (R12049, EC 2.3.1.-). Catalysed by acyl carrier protein: acpP (TSC_c05840).
Indoleglycerol phosphate <=> Indole. Indoleglycerol phosphate <=> Indole + D-Glyceraldehyde 3-phosphate (R02340, EC 4.2.1.20). Catalysed by tryptophan synthase alpha chain: trpA; tryptophan synthase beta chain: trpB.
7-Carboxy-7-carbaguanine <=> 7-Cyano-7-carbaguanine. 2 ATP + Ammonia + 7-Carboxy-7-carbaguanine <=> 2 AMP + 2 Diphosphate + 7-Cyano-7-carbaguanine (R09978, EC 6.3.4.20). Catalysed by 7-cyano-7-deazaguanine synthase: queC (TSC_c04430).
Acetate <=> Acetyl-CoA. ATP + Acetate + CoA <=> AMP + Diphosphate + Acetyl-CoA (R00235, EC 6.2.1.1). Catalysed by acetyl-CoA synthetase: acs1 (TSC_c07430), TSC_c07440, acs2 (TSC_c07450), acs3 (TSC_c08660).
2-Aminomuconate semialdehyde <=> 2-Aminomuconate. 2-Aminomuconate semialdehyde + NAD+ + H2O <=> 2-Aminomuconate + H+ + NADH (R03889, EC 1.2.1.32). Catalysed by aminomuconate-semialdehyde/2-hydroxymuconate-6-semialdehyde dehydrogenase: TSC_c11600.
5,10-Methylenetetrahydrofolate <=> 5-Methyltetrahydrofolate. 5-Methyltetrahydrofolate + NAD+ <=> 5,10-Methylenetetrahydrofolate + NADH + H+ (R07168, EC 1.5.1.54). Catalysed by methylenetetrahydrofolate reductase (NADH): metF (TSC_c01680).
Thiamin monophosphate <=> Thiamine. Thiamin monophosphate + H2O <=> Thiamine + Orthophosphate (R02135, EC 3.1.3.1). Catalysed by alkaline phosphatase: TSC_c07970.
Thiamine <=> Thiamin diphosphate. ATP + Thiamine <=> AMP + Thiamin diphosphate (R00619, EC 2.7.6.2). Catalysed by thiamine pyrophosphokinase: TSC_c21150.
2-trans,6-trans-Farnesal <=> Farnesoic acid. 2-trans,6-trans-Farnesal + NAD+ + H2O <=> Farnesoic acid + NADH + H+ (R08146, EC 1.2.1.3). Catalysed by aldehyde dehydrogenase (NAD+): TSC_c16730.
S-Ribosyl-L-homocysteine <=> L-Homocysteine. S-Ribosyl-L-homocysteine <=> (S)-4,5-Dihydroxypentane-2,3-dione + L-Homocysteine (R01291, EC 4.4.1.21). Catalysed by S-ribosylhomocysteine lyase: luxS (TSC_c19330).
Ammonia <=> L-Glutamine. ATP + L-Glutamate + Ammonia <=> ADP + Orthophosphate + L-Glutamine (R00253, EC 6.3.1.2). Catalysed by glutamine synthetase: glnA (TSC_c05100).
(2R)-O-Phospho-3-sulfolactate <=> (2R)-3-Sulfolactate. (2R)-O-Phospho-3-sulfolactate + H2O <=> (2R)-3-Sulfolactate + Orthophosphate (R05789, EC 3.1.3.71). Catalysed by 2-phosphosulfolactate phosphatase: comB (TSC_c05480).
(2R)-3-Sulfolactate <=> 3-Sulfopyruvate. (2R)-3-Sulfolactate + NAD+ <=> 3-Sulfopyruvate + NADH + H+ (R07136, EC 1.1.1.37). Catalysed by malate dehydrogenase: mdh.
L-Arginine <=> L-Ornithine + Urea. L-Arginine + H2O <=> L-Ornithine + Urea (R00551, EC 3.5.3.1). Catalysed by arginase: rocF (TSC_c05900).
D-Glyceraldehyde <=> D-Glycerate. D-Glyceraldehyde + H2O + Oxidized ferredoxin <=> D-Glycerate + H+ + Reduced ferredoxin (R08571, EC 1.2.7.5). Catalysed by aldehyde:ferredoxin oxidoreductase: aor (TSC_c00500), TSC_c12760, TSC_c18780.
Acetoacetate <=> (R)-3-Hydroxybutanoate. (R)-3-Hydroxybutanoate + NAD+ <=> Acetoacetate + NADH + H+ (R01361, EC 1.1.1.30). Catalysed by 3-hydroxybutyrate dehydrogenase: TSC_c09010.
L-Serine <=> Pyruvate. L-Serine <=> Pyruvate + Ammonia (R00220, EC 4.3.1.17). Catalysed by L-serine dehydratase: sdaB (TSC_c08930), sdaA (TSC_c13830).
3-Aminopropanal <=> beta-Alanine. 3-Aminopropanal + NAD+ + H2O <=> beta-Alanine + NADH + H+ (R00904, EC 1.2.1.3). Catalysed by aldehyde dehydrogenase (NAD+): TSC_c16730.
D-Glucose 1-phosphate <=> dTDP-glucose. dTTP + D-Glucose 1-phosphate <=> Diphosphate + dTDP-glucose (R02328, EC 2.7.7.24). Catalysed by glucose-1-phosphate thymidylyltransferase: rmlA (TSC_c02440).
1D-myo-Inositol 3-phosphate <=> myo-Inositol. 1D-myo-Inositol 3-phosphate + H2O <=> myo-Inositol + Orthophosphate (R01187, EC 3.1.3.25). Catalysed by myo-inositol-1(or 4)-monophosphatase: TSC_c21550.
N4-Acetylaminobutanal <=> 4-Acetamidobutanoate. N4-Acetylaminobutanal + NAD+ + H2O <=> 4-Acetamidobutanoate + NADH + H+ (R05050, EC 1.2.1.3). Catalysed by aldehyde dehydrogenase (NAD+): TSC_c16730.
Sulfate <=> Adenylyl sulfate. ATP + Sulfate <=> Diphosphate + Adenylyl sulfate (R00529, EC 2.7.7.4). Catalysed by sulfate adenylyltransferase: sat (TSC_c11730).
3'-Phosphoadenylyl sulfate <=> Sulfite. Thioredoxin + 3'-Phosphoadenylyl sulfate <=> Thioredoxin disulfide + Sulfite + Adenosine 3',5'-bisphosphate (R02021, EC 1.8.4.8). Catalysed by phosphoadenosine phosphosulfate reductase: cysH (TSC_c11760).
2-Oxo-2,3-dihydrofuran-5-acetate <=> 3-Oxoadipate. 2-Oxo-2,3-dihydrofuran-5-acetate + H2O <=> 3-Oxoadipate (R02991, EC 3.1.1.24). Catalysed by 3-oxoadipate enol-lactonase: TSC_c09090.
1-Acyl-sn-glycerol 3-phosphate <=> Phosphatidate. Phosphatidate + CoA <=> 1-Acyl-sn-glycerol 3-phosphate + Acyl-CoA (R02241, EC 2.3.1.51). Catalysed by 1-acyl-sn-glycerol-3-phosphate acyltransferase: TSC_c20240.
2,5-Dioxopentanoate <=> 2-Oxoglutarate. 2,5-Dioxopentanoate + NADP+ + H2O <=> 2-Oxoglutarate + NADPH + H+ (R00264, EC 1.2.1.3). Catalysed by aldehyde dehydrogenase (NAD+): TSC_c16730.
(S)-1-Pyrroline-5-carboxylate <=> L-Proline. L-Proline + NAD+ <=> (S)-1-Pyrroline-5-carboxylate + NADH + H+ (R01248, EC 1.5.1.2). Catalysed by pyrroline-5-carboxylate reductase: proC.
1,6-Anhydro-N-acetyl-beta-muramate <=> N-Acetylmuramic acid 6-phosphate. ATP + 1,6-Anhydro-N-acetyl-beta-muramate + H2O <=> ADP + N-Acetylmuramic acid 6-phosphate (R12755, EC 2.7.1.170). Catalysed by anhydro-N-acetylmuramic acid kinase: anmK (TSC_c10790).
alpha-D-Glucose 6-phosphate <=> D-Glucose 1-phosphate. D-Glucose 1-phosphate <=> alpha-D-Glucose 6-phosphate (R00959, EC 5.4.2.2). Catalysed by phosphoglucomutase: pgm.
Phosphatidate <=> CDP-diacylglycerol. CTP + Phosphatidate <=> Diphosphate + CDP-diacylglycerol (R01799, EC 2.7.7.41). Catalysed by phosphatidate cytidylyltransferase: cdsA (TSC_c16990).
Fe-coproporphyrin III <=> Heme. Fe-coproporphyrin III + 2 S-Adenosyl-L-methionine <=> Heme + 2 CO2 + 2 5'-Deoxyadenosine + 2 L-Methionine (R12002, EC 1.3.98.6). Catalysed by AdoMet-dependent heme synthase: TSC_c00220, pqqE (TSC_c17570).
L-Arogenate <=> L-Phenylalanine. L-Arogenate <=> L-Phenylalanine + H2O + CO2 (R00691, EC 4.2.1.51). Catalysed by prephenate dehydratase: pheA.
O-Acetyl-L-serine + Hydrogen sulfide <=> L-Cysteine. O-Acetyl-L-serine + Hydrogen sulfide <=> L-Cysteine + Acetate (R00897, EC 2.5.1.47). Catalysed by cysteine synthase: cysK (TSC_c00330).

Name of this pathway: Metabolic pathways - Thermus scotoductus
KEGG pathway tsc01100
